One subsystem of Pantoea.dispersa_22_model (LanCong07/maize), a genome-scale metabolic model of Pantoea dispersa: 3 reactions.
The model file names no subsystems; reactions are grouped by the subsystem or pathway that their identifiers have in BiGG, VMH, KEGG or MetaCyc, so a group may be only a fragment of its pathway.

Boundary reactions, extracellular space, both ways: 2-Oxoglutarate; Succinate; Thiamin.

Subsystem: Transport of unknown mechanism